272563.120.PATRIC.KEGGprot.bhi (csbl/cdifficile_diet_interactions): Glycine, serine and threonine metabolism
Organism: an organism or community that the file does not name
21 reactions and 33 genes.
The model file names no subsystems; reactions are grouped by the subsystem or pathway that their identifiers have in BiGG, VMH, KEGG or MetaCyc, so a group may be only a fragment of its pathway.
The model names genes by KEGG entries, such as cdf:CD630_25910. These are probably homologs, not this organism's own genes.

1. Rxn0-5234.M.Chlamyexp.L-Allo-Threonine, EC 4.1.2.48, 4.1.2.49, 4.1.2.5
   L-Allothreonine <=> Glycine + Acetaldehyde  (cytosol)
   Genes: cdf:CD630_25910

2. Threonine Aldolase, EC 4.1.2.5
   L-Threonine <=> Glycine + Acetaldehyde  (cytosol)
   Genes: cdf:CD630_25910

3. 5,10-Methylenetetrahydrofolate:glycine hydroxymethyltransferase, EC 2.1.2.1
   Tetrahydrofolate + L-Serine <=> H2O + Glycine + 5-10-Methylenetetrahydrofolate  (cytosol)
   Genes: fnc:HMPREF0946_01282 or cdf:CD630_28340 or cdf:CD630_27260

4. Glycine Transaminase, EC 2.6.1.4, 2.6.1.44
   L-Glutamate + Glyoxalate <=> 2-Oxoglutarate + Glycine  (cytosol)
   Genes: pcl:Pcal_1612 or cex:CSE_12940

5. L-2,4-diaminobutyrate:2-oxoglutarate 4-aminotransferase, EC 2.6.1.-, 2.6.1.76
   L-Glutamate + L-Aspartate4-semialdehyde <=> L-2,4-Diaminobutyrate + 2-Oxoglutarate  (cytosol)
   Genes: pbh:AAW51_2718

6. Serine--Glyoxylate Aminotransferase, EC 2.6.1.45
   Glyoxalate + L-Serine <=> Hydroxypyruvate + Glycine  (cytosol)
   Genes: pcl:Pcal_1612 or cex:CSE_12940

7. Serine--Pyruvate Aminotransferase, EC 2.6.1.51
   Pyruvate + L-Serine <=> L-Alanine + Hydroxypyruvate  (cytosol)
   Genes: pcl:Pcal_1612 or cex:CSE_12940

8. S-Aminomethyldihydrolipoylprotein:(6S)-Tetrahydrofolate Aminomethyltransferase (Ammonia-Forming), EC 2.1.2.10
   S-Aminomethyldihydrolipoylprotein + Tetrahydrofolate <=> Dihydrolipolprotein + NH3 + 5-10-Methylenetetrahydrofolate  (cytosol)
   Genes: dsl:Dacsa_3563

9. ATP:L-homoserine O-phosphotransferase, EC 2.7.1.39
   L-Homoserine + ATP => O-Phospho-L-homoserine + ADP + H+  (cytosol)
   Genes: hsw:Hsw_PA0101 or cdf:CD630_21190

10. O-Phospho-L-homoserine phospho-lyase (adding water), EC 4.2.3.1, 4.2.99.2
   H2O + O-Phospho-L-homoserine => Phosphate + L-Threonine  (cytosol)
   Genes: cdf:CD630_21180 or bcg:BCG9842_B3356

11. L-Threonine:NAD+ oxidoreductase, EC 1.1.1.103
   NAD + L-Threonine <=> L-2-Amino-acetoacetate + NADH + H+  (cytosol)
   Genes: fek:C1H87_02770

12. Aspartate Kinase, EC 2.7.2.4
   ATP + L-Aspartate <=> 4-Phospho-L-aspartate + ADP  (cytosol)
   Genes: cdf:CD630_20540 or cdf:CD630_13220

13. Aspartate-Semialdehyde Dehydrogenase, EC 1.2.1.11
   NADPH + H+ + 4-Phospho-L-aspartate <=> L-Aspartate4-semialdehyde + NADP + Phosphate  (cytosol)
   Genes: cdf:CD630_32240 or kci:CKCE_0405

14. Homoserine Dehydrogenase, EC 1.1.1.3
   NAD + L-Homoserine <=> NADH + H+ + L-Aspartate4-semialdehyde  (cytosol)
   Genes: cdf:CD630_15800 or cfu:CFU_2457 or cdf:CD630_11660

15. Homoserine Dehydrogenase, EC 1.1.1.3
   NADP + L-Homoserine <=> NADPH + H+ + L-Aspartate4-semialdehyde  (cytosol)
   Genes: cdf:CD630_15800 or cfu:CFU_2457 or cdf:CD630_11660

16. R09800, EC 3.5.4.44
   Ectoine + H2O <=> (2S)-2-acetamido-4-aminobutanoate  (cytosol)
   Genes: amt:Amet_1194 or keb:GXN75_13265 or bco:Bcell_3360

17. D-Serine Ammonia-Lyase, EC 4.3.1.18
   D-Serine => NH3 + Pyruvate  (cytosol)
   Genes: ppr:PBPRA1270

18. L-O-Phosphoserine phosphohydrolase, EC 3.1.3.3
   phosphoserine + H2O => Phosphate + L-Serine  (cytosol)
   Genes: fpl:Ferp_0598 or pdc:CDIF630_02014 or pdc:CDIF630_00363

19. L-Serine Ammonia-Lyase, EC 4.2.1.13, 4.3.1.17, 4.3.1.19
   L-Serine => NH3 + Pyruvate  (cytosol)
   Genes: cdf:CD630_32220 or cdf:CD630_25140

20. Creatine amidinohydrolase, EC 3.5.3.3
   Creatine + H2O => Urea + Sarcosine  (cytosol)
   Genes: cfn:CFAL_02435 or apm:HIMB5_00002710

21. Phosphoglycerate Dehydrogenase, EC 1.1.1.95
   NAD + 3-Phosphoglycerate <=> 3-Phosphonooxypyruvate + NADH + H+  (cytosol)
   Genes: cdf:CD630_09950 or lku:APS55_04210

Genes: cdf:CD630_25910, hsw:Hsw_PA0101, cdf:CD630_21190, cdf:CD630_32220, cdf:CD630_25140, fnc:HMPREF0946_01282, cdf:CD630_28340, cdf:CD630_27260, cdf:CD630_20540, cdf:CD630_13220, amt:Amet_1194, keb:GXN75_13265, bco:Bcell_3360, cdf:CD630_32240, kci:CKCE_0405, pbh:AAW51_2718, ppr:PBPRA1270, cdf:CD630_15800, cfu:CFU_2457, cdf:CD630_11660, fek:C1H87_02770, fpl:Ferp_0598, pdc:CDIF630_02014, pdc:CDIF630_00363, cfn:CFAL_02435, apm:HIMB5_00002710, cdf:CD630_21180, bcg:BCG9842_B3356, cdf:CD630_09950, lku:APS55_04210, pcl:Pcal_1612, cex:CSE_12940, dsl:Dacsa_3563